Lysine biosynthesis in Salmonella enterica subsp. enterica serovar Typhi str. Ty2
Subsystem of Path2Models BMID000000140268, a genome-scale metabolic model of Salmonella enterica subsp. enterica serovar Typhi str. Ty2. It holds 16 reactions and 26 genes.
The model assigns no subsystems; reactions are grouped by the KEGG pathway of their KEGG reaction, so a group may be only a fragment of its pathway. Arrows are two-way because the pipeline did not curate directions.

1. ATP:L-aspartate 4-phosphotransferase, EC 2.7.2.4
   ATP + L-aspartate(1-) <=> 4-phosphonato-L-aspartic acid(2-) + ADP  (intracellular)
   Genes: t0002 or t3517 or t4126 or MetaCyc_GH9O_1_MONOMER or MetaCyc_GH9O_5072_MONOMER or MetaCyc_GH9O_5187_MONOMER

2. L-Aspartate-4-semialdehyde:NADP+ oxidoreductase (phosphorylating), EC 1.2.1.11
   H(+) + 4-phosphonato-L-aspartic acid(2-) + NADPH <=> L-aspartate 4-semialdehyde + NADP(+) + phosphate  (intracellular)
   Genes: t3981 or MetaCyc_GH9O_4384_MONOMER

3. L-Homoserine:NAD+ oxidoreductase, EC 1.1.1.3
   H(+) + NADH(2-) + L-aspartate 4-semialdehyde <=> L-homoserine zwitterion + NAD(+)  (intracellular)
   Genes: t0002 or t3517

4. L-homoserine:NADP+ oxidoreductase, EC 1.1.1.3
   H(+) + L-aspartate 4-semialdehyde + NADPH <=> L-homoserine zwitterion + NADP(+)  (intracellular)
   Genes: t0002 or t3517 or MetaCyc_GH9O_1_MONOMER or MetaCyc_GH9O_5072_MONOMER

5. 2,3,4,5-Tetrahydrodipicolinate:NADP+ oxidoreductase, EC 1.3.1.26
   H(+) + NADPH + (S)-2,3-dihydrodipicolinate <=> (S)-2,3,4,5-tetrahydrodipicolinate(2-) + NADP(+)  (intracellular)
   Genes: t0066

6. 2,3,4,5-Tetrahydrodipicolinate:NAD+ oxidoreductase, EC 1.3.1.26
   H(+) + NADH(2-) + (S)-2,3-dihydrodipicolinate <=> (S)-2,3,4,5-tetrahydrodipicolinate(2-) + NAD(+)  (intracellular)
   Genes: t0066

7. Succinyl-CoA:2,3,4,5-tetrahydropyridine-2,6-dicarboxylate N-succinyltransferase, EC 2.3.1.117
   H2O + (S)-2,3,4,5-tetrahydrodipicolinate(2-) + succinyl-CoA(5-) <=> CoA + L-2-succinylamino-6-oxoheptanedioate(3-)  (intracellular)
   Genes: t0214

8. N-Succinyl-L-2,6-diaminoheptanedioate:2-oxoglutarate amino-transferase, EC 2.6.1.17
   L-2-succinylamino-6-oxoheptanedioate(3-) + L-glutamate <=> N-(3-carboxylatopropionyl)-LL-2,6-diaminopimelate(2-) + 2-oxoglutarate  (intracellular)
   Genes: t4037 or MetaCyc_GH9O_4303_MONOMER

9. N-Succinyl-LL-2,6-diaminoheptanedioate amidohydrolase, EC 3.5.1.18
   succinate(2-) + (2S,6S)-2,6-diaminopimelic acid dizwitterion <=> N-(3-carboxylatopropionyl)-LL-2,6-diaminopimelate(2-) + H2O  (intracellular)
   Genes: t0376 or MetaCyc_GH9O_464_MONOMER

10. R04336, EC 3.5.99.-
   H(+) + H2O + (S)-2,3,4,5-tetrahydrodipicolinate(2-) <=> (S)-2-amino-6-oxopimelate  (intracellular)

11. L-aspartate-4-semialdehyde hydro-lyase [adding pyruvate and cyclizing; (2S,4S)-4-hydroxy-2,3,4,5-tetrahydrodipicolinate-forming], EC 4.3.3.-, 4.3.3.7
   pyruvate + L-aspartate 4-semialdehyde <=> H(+) + H2O + (4S)-4-hydroxy-2,3,4,5-tetrahydro-(2S)-dipicolinate  (intracellular)
   Genes: t0370 or MetaCyc_GH9O_458_MONOMER

12. UDP-N-acetylmuramoyl-L-alanyl-D-glutamyl-meso-2,6-diaminoheptanedioate:D-alanyl-D-alanine ligase(ADP-forming), EC 6.3.2.10, 6.3.2.15
   H(+) + UDP-N-acetylmuramoyl-L-alanyl-D-glutamyl-6-carboxy-L-lysyl-D-alanyl-D-alanine + ADP + phosphate <=> UDP-N-acetylmuramoyl-L-alanyl-D-gamma-glutamyl-meso-2,6-diaminoheptanedioate(4-) + ATP + D-alanyl-D-alanine  (intracellular)
   Genes: t0128 or MetaCyc_GH9O_157_MONOMER

13. UDP-N-acetylmuramoyl-L-alanyl-D-glutamate:(L)-meso-2,6-diaminoheptanedioate gamma-ligase (ADP-forming), EC 6.3.2.13
   H(+) + UDP-N-acetylmuramoyl-L-alanyl-D-gamma-glutamyl-meso-2,6-diaminoheptanedioate(4-) + ADP + phosphate <=> ATP + meso-2,6-diaminopimelic acid dizwitterion + UDP-N-acetylmuramoyl-L-alanyl-D-glutamate(4-)  (intracellular)
   Genes: t0127 or MetaCyc_GH9O_156_MONOMER

14. LL-2,6-Diaminoheptanedioate 2-epimerase, EC 5.1.1.7
   (2S,6S)-2,6-diaminopimelic acid dizwitterion <=> meso-2,6-diaminopimelic acid dizwitterion  (intracellular)
   Genes: t3350 or MetaCyc_GH9O_4889_MONOMER

15. meso-2,6-diaminoheptanedioate carboxy-lyase (L-lysine-forming), EC 4.1.1.20
   H(+) + meso-2,6-diaminopimelic acid dizwitterion <=> CO(2) + L-lysinium(1+)  (intracellular)
   Genes: t0504 or t2923 or MetaCyc_GH9O_3742_MONOMER

16. 2-Hydroxybutane-1,2,4-tricarboxylate hydro-lyase, EC 4.2.1.114, 4.2.1.36, 4.2.1.79
   H2O + but-1-ene-1,2,4-tricarboxylate <=> (2R)-homocitrate  (intracellular)
   Genes: t1625